Cardiolipin Biosynthesis CL(16:1(9Z)/16:1(9Z)/16:1(9Z)/18:1(9Z)) (SMP0092997, PW094018)

Organism: Rattus norvegicus
Category: Metabolic

Description:
Cardiolipin (CL) is an important component of the inner mitochondrial membrane where it constitutes about 20% of the total lipid composition. It is essential for the optimal function of numerous enzymes that are involved in mitochondrial energy metabolism (Wikipedia). Cardiolipin biosynthesis occurs mainly in the mitochondria, but there also exists an alternative synthesis route for CDP-diacylglycerol that takes place in the endoplasmic reticulum. This second route may supplement this pathway. All membrane-localized enzymes are coloured dark green in the image. First, dihydroxyacetone phosphate (or glycerone phosphate) from glycolysis is used by the cytosolic enzyme glycerol-3-phosphate dehydrogenase [NAD(+)] to synthesize sn-glycerol 3-phosphate. Second, the mitochondrial outer membrane enzyme glycerol-3-phosphate acyltransferase esterifies an acyl-group to the sn-1 position of sn-glycerol 3-phosphate to form 1-acyl-sn-glycerol 3-phosphate (lysophosphatidic acid or LPA). Third, the enzyme 1-acyl-sn-glycerol-3-phosphate acyltransferase converts LPA into phosphatidic acid (PA or 1,2-diacyl-sn-glycerol 3-phosphate) by esterifying an acyl-group to the sn-2 position of the glycerol backbone. PA is then transferred to the inner mitochondrial membrane to continue cardiolipin synthesis. Fourth, magnesium-dependent phosphatidate cytidylyltransferase catalyzes the conversion of PA into CDP-diacylglycerol. Fifth, CDP-diacylglycerol--glycerol-3-phosphate 3-phosphatidyltransferase synthesizes phosphatidylglycerophosphate (PGP). Sixth, phosphatidylglycerophosphatase and protein-tyrosine phosphatase dephosphorylates PGP to form phosphatidylglycerol (PG). Last, cardiolipin synthase catalyzes the synthesis of cardiolipin by transferring a phosphatidyl group from a second CDP-diacylglycerol to PG. It requires a divalent metal cation cofactor.

Proteins:
Phosphatidate cytidylyltransferase (Cds2, G3V8W2); Phosphatidylglycerophosphatase and protein-tyrosine phosphatase 1 (Ptpmt1, G3V7B6); CDP-diacylglycerol--glycerol-3-phosphate 3-phosphatidyltransferase (Pgs1, D4A5W8); Cardiolipin synthase (CMP-forming) (Crls1, Q5U2V5); Glycerol-3-phosphate dehydrogenase [NAD(+)] (Gpd1l, D3ZAP9); Glycerol-3-phosphate acyltransferase 2, mitochondrial (Gpat2, D3ZI76); 1-acylglycerol-3-phosphate O-acyltransferase 1

Metabolites:
CDP-DG(16:1(9Z)/16:1(9Z)); CDP-DG(16:1(9Z)/18:1(9Z)); CL(16:1(9Z)/16:1(9Z)/16:1(9Z)/18:1(9Z)); Coenzyme A; Cytidine monophosphate; Cytidine triphosphate; Dihydroxyacetone phosphate; Glycerol 3-phosphate; Hydrogen Ion; LPA(16:1(9Z)/0:0); NAD; NADH; PA(16:1(9Z)/16:1(9Z)); PG(16:1(9Z)/16:1(9Z)); PGP(16:1(9Z)/16:1(9Z)); Palmitoleyl-CoA; Phosphate; Pyrophosphate; Water

Reactions and transport:
1. NADH + Dihydroxyacetone phosphate + Hydrogen Ion => NAD + Glycerol 3-phosphate; catalysed by Glycerol-3-phosphate dehydrogenase [NAD(+)], cytoplasmic (Gpd1l)
2. Palmitoleyl-CoA + Glycerol 3-phosphate => Coenzyme A + LPA(16:1(9Z)/0:0); catalysed by Glycerol-3-phosphate acyltransferase 2, mitochondrial (Gpat2)
3. LPA(16:1(9Z)/0:0) + Palmitoleyl-CoA => Coenzyme A + PA(16:1(9Z)/16:1(9Z)); catalysed by 1-acylglycerol-3-phosphate O-acyltransferase 1
4. Transport: PA(16:1(9Z)/16:1(9Z)) [Mitochondrial Outer Membrane] => PA(16:1(9Z)/16:1(9Z)) [Mitochondrial Inner Membrane]
5. Cytidine triphosphate + PA(16:1(9Z)/16:1(9Z)) => CDP-DG(16:1(9Z)/16:1(9Z)) + Pyrophosphate; catalysed by Phosphatidate cytidylyltransferase (Cds2); EC 2.7.7.41
6. CDP-DG(16:1(9Z)/16:1(9Z)) + Glycerol 3-phosphate => Cytidine monophosphate + PGP(16:1(9Z)/16:1(9Z)); catalysed by CDP-diacylglycerol--glycerol-3-phosphate 3-phosphatidyltransferase (Pgs1); EC 2.7.8.5
7. PGP(16:1(9Z)/16:1(9Z)) + Water => PG(16:1(9Z)/16:1(9Z)) + Phosphate; catalysed by Phosphatidylglycerophosphatase and protein-tyrosine phosphatase 1 (Ptpmt1)
8. PG(16:1(9Z)/16:1(9Z)) + CDP-DG(16:1(9Z)/18:1(9Z)) => Cytidine monophosphate + CL(16:1(9Z)/16:1(9Z)/16:1(9Z)/18:1(9Z)); catalysed by Cardiolipin synthase (CMP-forming) (Crls1)

Linked pathways:
Glycolysis via Dihydroxyacetone phosphate